NT5046 (franciscozorrilla/melanie_screen_GEMs): Pentose phosphate pathway
Organism: an organism or community that the file does not name
10 reactions and 13 genes.
The model file names no subsystems; reactions are grouped by the subsystem or pathway that their identifiers have in BiGG, VMH, KEGG or MetaCyc, so a group may be only a fragment of its pathway.

- 6-Phospho-D-gluconate -> 2-Dehydro-3-deoxy-D-gluconate 6-phosphate + H2O in the cytosol. 6-phosphogluconate dehydratase (EC 4.2.1.12), encoded by NZ_CP027002_1_1546.
- 2-Dehydro-3-deoxy-D-gluconate 6-phosphate -> Glyceraldehyde 3-phosphate + Pyruvate in the cytosol. 2-dehydro-3-deoxy-phosphogluconate aldolase (EC 4.1.2.55), encoded by NZ_CP027002_1_2963.
- Glyceraldehyde 3-phosphate + Sedoheptulose 7-phosphate <-> D-Erythrose 4-phosphate + D-Fructose 6-phosphate in the cytosol. Transaldolase (EC 2.2.1.2), encoded by NZ_CP027002_1_2084 or NZ_CP027002_1_2550.
- Sedoheptulose 1,7-bisphosphate <-> Dihydroxyacetone phosphate + D-Erythrose 4-phosphate in the cytosol. Sedoheptulose 1,7-bisphosphate D-glyceraldehyde-3-phosphate-lyase (EC 4.1.2.13), no gene assigned.
- D-Erythrose 4-phosphate + D-Xylulose 5-phosphate <-> D-Fructose 6-phosphate + Glyceraldehyde 3-phosphate in the cytosol. Transketolase (EC 2.2.1.1), encoded by (NZ_CP027002_1_2082 and NZ_CP027002_1_2083) or (NZ_CP027002_1_2613 and NZ_CP027002_1_2614).
- Alpha-D-Ribose 5-phosphate + D-Xylulose 5-phosphate <-> Glyceraldehyde 3-phosphate + Sedoheptulose 7-phosphate in the cytosol. Transketolase (EC 2.2.1.1), encoded by (NZ_CP027002_1_2082 and NZ_CP027002_1_2083) or (NZ_CP027002_1_2613 and NZ_CP027002_1_2614).
- ATP + Sedoheptulose 7-phosphate -> ADP + H+ + Sedoheptulose 1,7-bisphosphate in the cytosol. Phosphofructokinase (s7p) (EC 2.7.1.11), encoded by NZ_CP027002_1_1974.
- D-Glucose 6-phosphate <-> Beta D glucose 6 phosphate in the cytosol. Glucose 6 phosphate isomerase (EC 5.3.1.9), encoded by NZ_CP027002_1_2204.
- Alpha-D-Ribose 5-phosphate <-> D-Ribulose 5-phosphate in the cytosol. Ribose-5-phosphate isomerase (EC 5.3.1.6), encoded by NZ_CP027002_1_1748.
- D-Ribulose 5-phosphate <-> D-Xylulose 5-phosphate in the cytosol. Ribulose 5-phosphate 3-epimerase (EC 5.1.3.1), encoded by NZ_CP027002_1_1247 or NZ_CP027002_1_2279.

Genes: NZ_CP027002_1_2963, NZ_CP027002_1_1546, NZ_CP027002_1_2204, NZ_CP027002_1_1974, NZ_CP027002_1_1247, NZ_CP027002_1_2279, NZ_CP027002_1_1748, NZ_CP027002_1_2084, NZ_CP027002_1_2550, NZ_CP027002_1_2082, NZ_CP027002_1_2083, NZ_CP027002_1_2613, NZ_CP027002_1_2614